siroheme biosynthesis in Ruminococcus sp.
Subsystem of Generated by homology with MetaCyc database (JunGeng/Microbiota-D3), a genome-scale metabolic model of Ruminococcus sp.. It holds 4 reactions and 1 gene.

- S-Adenosyl-L-methionine + uroporphyrinogen-III => S-adenosyl-L-homocysteine + precorrin-1 + H+ in the system. uroporphyrinogen-III C-methyltransferase;uroporphyrin-III (C2)-methyltransferase;S-adenosyl-L-methionine:uroporphyrinogen-III C-methyltransferase;uroporphyrinogen-III (C2)-methyltransferase, encoded by YP_007783056.1.
- precorrin-1 + S-Adenosyl-L-methionine => S-adenosyl-L-homocysteine + precorrin-2 in the system. uroporphyrinogen-III (C7)-methyltransferase;uroporphyrin-III (C7)-methyltransferase;precorrin-1 C-methyltransferase;S-adenosyl-L-methionine:precorrin-1 C-methyltransferase, encoded by YP_007783056.1.
- precorrin-2 + NAD+ => NADH + 2 H+ + sirohydrochlorin in the system. precorrin-2 dehydrogenase (EC 1.3.1.76), encoded by YP_007783056.1.
- Fe2+ + sirohydrochlorin => 2 H+ + siroheme in the system. sirohydrochlorin ferrochelatase (EC 4.99.1.4), encoded by YP_007783056.1.